ecModel_batch (SysBioChalmers/workshops): Valine, leucine and isoleucine degradation
Organism: Saccharomyces cerevisiae S288C
63 reactions and 19 genes.

- (2S)-2-isopropyl-3-oxosuccinate + H+ + 2.2474e-07 prot_P47176 → 4-methyl-2-oxopentanoate + CO2 in the cytoplasm. 2-oxo-4-methyl-3-carboxypentanoate decarboxylation (No1), encoded by BAT2.
- 4-methyl-2-oxopentanoate + L-glutamate + 2.584e-07 prot_P47176 → 2-oxoglutarate + L-leucine in the cytoplasm. leucine transaminase (reversible) (No1), encoded by BAT2.
- 2-oxoglutarate + gamma-aminobutyrate + 1.8038e-05 prot_P17649 → L-glutamate + succinic semialdehyde in the cytoplasm. 4-aminobutyrate transaminase (No1), encoded by UGA1.
- (S)-3-methyl-2-oxopentanoate + L-glutamate + 2.584e-07 prot_P47176 → 2-oxoglutarate + L-isoleucine in the cytoplasm. isoleucine transaminase (reversible) (No1), encoded by BAT2.
- 2-oxoglutarate + L-isoleucine + 2.584e-07 prot_P47176 → (S)-3-methyl-2-oxopentanoate + L-glutamate in the cytoplasm. isoleucine transaminase (No1), encoded by BAT2.
- 3-methyl-2-oxobutanoate + L-glutamate + 2.584e-07 prot_P47176 → 2-oxoglutarate + L-valine in the cytoplasm. valine transaminase (reversible) (No1), encoded by BAT2.
- 2-oxoglutarate + L-leucine + 3.0933e-07 prot_P47176 → 4-methyl-2-oxopentanoate + L-glutamate in the cytoplasm. leucine transaminase (No1), encoded by BAT2.
- 2-oxoglutarate + L-valine + 2.2474e-07 prot_P47176 → 3-methyl-2-oxobutanoate + L-glutamate in the cytoplasm. valine transaminase (No1), encoded by BAT2.
- (2S)-2-isopropyl-3-oxosuccinate [mitochondrion] + H+ [mitochondrion] + 2.2474e-07 prot_P38891 [cytoplasm] → 4-methyl-2-oxopentanoate [mitochondrion] + CO2 [mitochondrion]. 2-oxo-4-methyl-3-carboxypentanoate decarboxylation (No1), encoded by BAT1.
- 4-methyl-2-oxopentanoate [mitochondrion] + L-glutamate [mitochondrion] + 2.584e-07 prot_P38891 [cytoplasm] → 2-oxoglutarate [mitochondrion] + L-leucine [mitochondrion]. leucine transaminase (reversible) (No1), encoded by BAT1.
- 2-oxoglutarate [mitochondrion] + L-isoleucine [mitochondrion] + 2.584e-07 prot_P38891 [cytoplasm] → (S)-3-methyl-2-oxopentanoate [mitochondrion] + L-glutamate [mitochondrion]. isoleucine transaminase (No1), encoded by BAT1.
- (S)-3-methyl-2-oxopentanoate [mitochondrion] + L-glutamate [mitochondrion] + 2.584e-07 prot_P38891 [cytoplasm] → 2-oxoglutarate [mitochondrion] + L-isoleucine [mitochondrion]. isoleucine transaminase (reversible) (No1), encoded by BAT1.
- 2-oxoglutarate [mitochondrion] + L-leucine [mitochondrion] + 3.0933e-07 prot_P38891 [cytoplasm] → 4-methyl-2-oxopentanoate [mitochondrion] + L-glutamate [mitochondrion]. leucine transaminase (No1), encoded by BAT1.
- 3-methyl-2-oxobutanoate [mitochondrion] + L-glutamate [mitochondrion] + 2.584e-07 prot_P38891 [cytoplasm] → 2-oxoglutarate [mitochondrion] + L-valine [mitochondrion]. valine transaminase, mitochondiral (reversible) (No1), encoded by BAT1.
- 2-oxoglutarate [mitochondrion] + H+ [mitochondrion] + lipoamide [mitochondrion] + 9.992e-06 prot_P09624 [cytoplasm] + 9.992e-06 prot_P19262 [cytoplasm] + 9.992e-06 prot_P20967 [cytoplasm] → CO2 [mitochondrion] + S(8)-succinyldihydrolipoamide [mitochondrion]. oxoglutarate dehydrogenase (lipoamide) (No1), encoded by KGD2 and LPD1 and KGD1.
- CoA [mitochondrion] + S(8)-succinyldihydrolipoamide [mitochondrion] + 9.992e-06 prot_P09624 [cytoplasm] + 9.992e-06 prot_P19262 [cytoplasm] + 9.992e-06 prot_P20967 [cytoplasm] → dihydrolipoamide [mitochondrion] + succinyl-CoA [mitochondrion]. oxoglutarate dehydrogenase (dihydrolipoamide S-succinyltransferase) (No1), encoded by KGD2 and LPD1 and KGD1.
- dihydrolipoamide + NAD → pmet_r_0505 in the mitochondrion. glycine-cleavage complex (lipoamide) (arm), encoded by (GCV3 and GCV1 and LPD1 and GCV2) or (KGD2 and LPD1 and KGD1).
- 3.0899e-07 prot_P09624 [cytoplasm] + 3.0899e-07 prot_P39726 [cytoplasm] + 3.0899e-07 prot_P48015 [cytoplasm] + 3.0899e-07 prot_P49095 [cytoplasm] + pmet_r_0505 [mitochondrion] → H+ [mitochondrion] + lipoamide [mitochondrion] + NADH [mitochondrion]. glycine-cleavage complex (lipoamide) (No1), encoded by GCV3 and GCV1 and LPD1 and GCV2.
- H+ [mitochondrion] + L-glycine [mitochondrion] + lipoamide [mitochondrion] + 4.2801e-07 prot_P09624 [cytoplasm] + 4.2801e-07 prot_P39726 [cytoplasm] + 4.2801e-07 prot_P48015 [cytoplasm] + 4.2801e-07 prot_P49095 [cytoplasm] → CO2 [mitochondrion] + S(8)-aminomethyldihydrolipoamide [mitochondrion]. glycine-cleavage complex (lipoamide) (No1), encoded by GCV3 and GCV1 and LPD1 and GCV2.
- S(8)-aminomethyldihydrolipoamide [mitochondrion] + THF [mitochondrion] + 1.6898e-07 prot_P09624 [cytoplasm] + 1.6898e-07 prot_P39726 [cytoplasm] + 1.6898e-07 prot_P48015 [cytoplasm] + 1.6898e-07 prot_P49095 [cytoplasm] → 5,10-methylenetetrahydrofolate [mitochondrion] + ammonium [mitochondrion] + dihydrolipoamide [mitochondrion]. glycine-cleavage system (lipoamide) (No1), encoded by GCV3 and GCV1 and LPD1 and GCV2.
- 9.992e-06 prot_P09624 [cytoplasm] + pmet_r_0505 [mitochondrion] + 9.992e-06 prot_P19262 [cytoplasm] + 9.992e-06 prot_P20967 [cytoplasm] → H+ [mitochondrion] + lipoamide [mitochondrion] + NADH [mitochondrion]. glycine-cleavage complex (lipoamide) (No2), encoded by KGD2 and LPD1 and KGD1.
- 2-oxoglutarate [mitochondrion] + L-valine [mitochondrion] + 2.2474e-07 prot_P38891 [cytoplasm] → 3-methyl-2-oxobutanoate [mitochondrion] + L-glutamate [mitochondrion]. valine transaminase, mitochondiral (No1), encoded by BAT1.
- 3-oxooctadecanoyl-CoA [peroxisome] + CoA [peroxisome] + 1.8769e-05 prot_P27796 [cytoplasm] → acetyl-CoA [peroxisome] + palmitoyl-CoA [peroxisome]. acetyl-CoA C-acyltransferase (palmitoyl-CoA) (No1), encoded by POT1.
- 3-oxohexacosanoyl-CoA [peroxisome] + CoA [peroxisome] + 1.8769e-05 prot_P27796 [cytoplasm] → acetyl-CoA [peroxisome] + tetracosanoyl-CoA [peroxisome]. acetyl-CoA C-acyltransferase (tetracosanoyl-CoA) (No1), encoded by POT1.
- 3-oxopalmitoyl-CoA [peroxisome] + CoA [peroxisome] + 1.8769e-05 prot_P27796 [cytoplasm] → acetyl-CoA [peroxisome] + myristoyl-CoA [peroxisome]. acetyl-CoA C-acyltransferase (myristoyl-CoA) (No1), encoded by POT1.
- 3-oxotetradecanoyl-CoA [peroxisome] + CoA [peroxisome] + 1.8769e-05 prot_P27796 [cytoplasm] → acetyl-CoA [peroxisome] + lauroyl-CoA [peroxisome]. acetyl-CoA C-acyltransferase (lauroyl-CoA) (No1), encoded by POT1.
- 3-oxodecanoyl-CoA [peroxisome] + CoA [peroxisome] + 1.8769e-05 prot_P27796 [cytoplasm] → acetyl-CoA [peroxisome] + octanoyl-CoA [peroxisome]. acetyl-CoA C-acyltransferase (octanoyl-CoA) (No1), encoded by POT1.
- 3-oxolauroyl-CoA [peroxisome] + CoA [peroxisome] + 1.8769e-05 prot_P27796 [cytoplasm] → acetyl-CoA [peroxisome] + decanoyl-CoA [peroxisome]. acetyl-CoA C-acyltransferase (decanoyl-CoA) (No1), encoded by POT1.
- acetaldehyde + H2O + NADP(+) + 1.2626e-05 prot_P54115 → acetate + 2 H+ + NADPH in the cytoplasm. aldehyde dehydrogenase (acetaldehyde, NADP) (No1), encoded by ALD6.
- acetaldehyde [mitochondrion] + H2O [mitochondrion] + NAD [mitochondrion] + 7.7375e-06 prot_P46367 [cytoplasm] → acetate [mitochondrion] + 2 H+ [mitochondrion] + NADH [mitochondrion]. aldehyde dehydrogenase (acetylaldehyde, NAD) (No1), encoded by ALD4.
- acetaldehyde + H2O + NADP(+) → pmet_r_0175 in the mitochondrion. aldehyde dehydrogenase (acetylaldehyde, NADP) (arm), encoded by ALD5 or ALD4.
- pmet_r_0175 [mitochondrion] + 7.7375e-06 prot_P40047 [cytoplasm] → acetate [mitochondrion] + 2 H+ [mitochondrion] + NADPH [mitochondrion]. aldehyde dehydrogenase (acetylaldehyde, NADP) (No1), encoded by ALD5.
- 7.7375e-06 prot_P46367 [cytoplasm] + pmet_r_0175 [mitochondrion] → acetate [mitochondrion] + 2 H+ [mitochondrion] + NADPH [mitochondrion]. aldehyde dehydrogenase (acetylaldehyde, NADP) (No2), encoded by ALD4.
- H2O [mitochondrion] + indol-3-ylacetaldehyde [mitochondrion] + NAD [mitochondrion] + 3.9085e-06 prot_P46367 [cytoplasm] → 2 H+ [mitochondrion] + indole-3-acetate [mitochondrion] + NADH [mitochondrion]. aldehyde dehydrogenase (indole-3-acetaldehyde, NAD) (No1), encoded by ALD4.
- H2O + indol-3-ylacetaldehyde + NADP(+) + 1.2626e-05 prot_P54115 → 2 H+ + indole-3-acetate + NADPH in the cytoplasm. aldehyde dehydrogenase (indole-3-acetaldehyde, NADP) (No1), encoded by ALD6.
- H2O + indol-3-ylacetaldehyde + NADP(+) → pmet_r_0178 in the mitochondrion. aldehyde dehydrogenase (indole-3-acetaldehyde, NADP) (arm), encoded by ALD5 or ALD4.
- 3.9085e-06 prot_P40047 [cytoplasm] + pmet_r_0178 [mitochondrion] → 2 H+ [mitochondrion] + indole-3-acetate [mitochondrion] + NADPH [mitochondrion]. aldehyde dehydrogenase (indole-3-acetaldehyde, NADP) (No1), encoded by ALD5.
- 3.9085e-06 prot_P46367 [cytoplasm] + pmet_r_0178 [mitochondrion] → 2 H+ [mitochondrion] + indole-3-acetate [mitochondrion] + NADPH [mitochondrion]. aldehyde dehydrogenase (indole-3-acetaldehyde, NADP) (No2), encoded by ALD4.
- 4-aminobutanal [mitochondrion] + H2O [mitochondrion] + NAD [mitochondrion] + 3.9085e-06 prot_P46367 [cytoplasm] → gamma-aminobutyrate [mitochondrion] + 2 H+ [mitochondrion] + NADH [mitochondrion]. Aminobutyraldehyde dehydrogenase (No1), encoded by ALD4.
- L-glycine [mitochondrion] + NAD [mitochondrion] + THF [mitochondrion] + 1.6898e-07 prot_P09624 [cytoplasm] + 1.6898e-07 prot_P39726 [cytoplasm] + 1.6898e-07 prot_P48015 [cytoplasm] + 1.6898e-07 prot_P49095 [cytoplasm] → 5,10-methylenetetrahydrofolate [mitochondrion] + ammonium [mitochondrion] + CO2 [mitochondrion] + NADH [mitochondrion]. glycine cleavage system (No1), encoded by GCV3 and GCV1 and LPD1 and GCV2.
- CoA [mitochondrion] + NAD [mitochondrion] + pyruvate [mitochondrion] + 3.9739e-06 prot_P09624 [cytoplasm] + 3.9739e-06 prot_P12695 [cytoplasm] + 3.9739e-06 prot_P16387 [cytoplasm] + 3.9739e-06 prot_P16451 [cytoplasm] + 3.9739e-06 prot_P32473 [cytoplasm] → acetyl-CoA [mitochondrion] + CO2 [mitochondrion] + NADH [mitochondrion]. pyruvate dehydrogenase (No1), encoded by PDB1 and PDA1 and LPD1 and PDX1 and LAT1.
- 2 acetyl-CoA [mitochondrion] + 3.0864e-07 prot_P41338 [cytoplasm] → acetoacetyl-CoA [mitochondrion] + CoA [mitochondrion]. acetyl-CoA C-acetyltransferase (No1), encoded by ERG10.
- acetoacetyl-CoA [mitochondrion] + acetyl-CoA [mitochondrion] + H2O [mitochondrion] + 0.00066934 prot_P54839 [cytoplasm] → 3-hydroxy-3-methylglutaryl-CoA [mitochondrion] + CoA [mitochondrion] + H+ [mitochondrion]. hydroxymethylglutaryl CoA synthase (No1), encoded by ERG13.
- acetoacetyl-CoA [mitochondrion] + CoA [mitochondrion] + 5.5556e-11 prot_P41338 [cytoplasm] → 2 acetyl-CoA [mitochondrion]. acetyl-CoA C-acetyltransferase (reversible) (No1), encoded by ERG10.
- 5,10-methenyl-THF [mitochondrion] + H2O [mitochondrion] + 1.6898e-07 prot_P09624 [cytoplasm] + 1.6898e-07 prot_P39726 [cytoplasm] + 1.6898e-07 prot_P48015 [cytoplasm] + 1.6898e-07 prot_P49095 [cytoplasm] → 5-formyltetrahydrofolic acid [mitochondrion] + H+ [mitochondrion]. tetrahydrofolate aminomethyltransferase (No1), encoded by GCV3 and GCV1 and LPD1 and GCV2.
- CoA [peroxisome] + acetoacetyl-CoA [peroxisome] + 1.8769e-05 prot_P27796 [cytoplasm] → 2 acetyl-CoA [peroxisome]. acetyl-CoA C-acyltransferase (acetyl-CoA) (No1), encoded by POT1.
- CoA [peroxisome] + 3-oxohexanoyl-CoA [peroxisome] + 1.8769e-05 prot_P27796 [cytoplasm] → acetyl-CoA [peroxisome] + butanoyl-CoA [peroxisome]. acetyl-CoA C-acyltransferase (butanoyl-CoA) (No1), encoded by POT1.
- CoA [peroxisome] + 3-oxooctanoyl-CoA [peroxisome] + 1.8769e-05 prot_P27796 [cytoplasm] → acetyl-CoA [peroxisome] + hexanoyl-CoA [peroxisome]. acetyl-CoA C-acyltransferase (hexanoyl-CoA) (No1), encoded by POT1.
- CoA [peroxisome] + 3-oxoicosanoyl-CoA [peroxisome] + 1.8769e-05 prot_P27796 [cytoplasm] → acetyl-CoA [peroxisome] + stearoyl-CoA [peroxisome]. acetyl-CoA C-acyltransferase (stearoyl-CoA) (No1), encoded by POT1.
- CoA [peroxisome] + 3-oxodocosanoyl-CoA [peroxisome] + 1.8769e-05 prot_P27796 [cytoplasm] → acetyl-CoA [peroxisome] + icosanoyl-CoA [peroxisome]. acetyl-CoA C-acyltransferase (icosanoyl-CoA) (No1), encoded by POT1.
- CoA [peroxisome] + 3-oxotetracosanoyl-CoA [peroxisome] + 1.8769e-05 prot_P27796 [cytoplasm] → acetyl-CoA [peroxisome] + docosanoyl-CoA [peroxisome]. acetyl-CoA C-acyltransferase (docosanoyl-CoA) (No1), encoded by POT1.
- CoA [peroxisome] + 3-oxo-cis-hexadec-9-enoyl-CoA [peroxisome] + 1.8769e-05 prot_P27796 [cytoplasm] → acetyl-CoA [peroxisome] + cis-tetradec-7-enoyl-CoA [peroxisome]. acetyl-CoA C-acyltransferase (cis-tetradec-7-enoyl-CoA) (No1), encoded by POT1.
- CoA [peroxisome] + 3-oxo-cis-tetradec-7-enoyl-CoA [peroxisome] + 1.8769e-05 prot_P27796 [cytoplasm] → acetyl-CoA [peroxisome] + cis-dodec-5-enoyl-CoA [peroxisome]. acetyl-CoA C-acyltransferase (cis-dodec-5-enoyl-CoA) (No1), encoded by POT1.
- CoA [peroxisome] + 3-oxo-cis-dodec-5-enoyl-CoA [peroxisome] + 1.8769e-05 prot_P27796 [cytoplasm] → acetyl-CoA [peroxisome] + cis-dec-3-enoyl-CoA [peroxisome]. acetyl-CoA C-acyltransferase (cis-dec-3-enoyl-CoA) (No1), encoded by POT1.
- CoA [peroxisome] + 3-oxo-cis-octadec-9-enoyl-CoA [peroxisome] + 1.8769e-05 prot_P27796 [cytoplasm] → acetyl-CoA [peroxisome] + cis-hexadec-7-enoyl-CoA [peroxisome]. acetyl-CoA C-acyltransferase (cis-hexadec-7-enoyl-CoA) (No1), encoded by POT1.
- CoA [peroxisome] + 3-oxo-cis-hexadec-7-enoyl-CoA [peroxisome] + 1.8769e-05 prot_P27796 [cytoplasm] → acetyl-CoA [peroxisome] + cis-tetradec-5-enoyl-CoA [peroxisome]. acetyl-CoA C-acyltransferase (cis-tetradec-5-enoyl-CoA) (No1), encoded by POT1.
- CoA [peroxisome] + 3-oxo-cis-tetradec-5-enoyl-CoA [peroxisome] + 1.8769e-05 prot_P27796 [cytoplasm] → acetyl-CoA [peroxisome] + cis-dodec-3-enoyl-CoA [peroxisome]. acetyl-CoA C-acyltransferase (cis-dodec-3-enoyl-CoA) (No1), encoded by POT1.
- 2 acetyl-CoA + 3.0864e-07 prot_P41338 → acetoacetyl-CoA + CoA in the cytoplasm. acetyl-CoA C-acetyltransferase (No1), encoded by ERG10.
- acetoacetyl-CoA + acetyl-CoA + H2O + 0.00066934 prot_P54839 → 3-hydroxy-3-methylglutaryl-CoA + CoA + H+ in the cytoplasm. hydroxymethylglutaryl CoA synthase (No1), encoded by ERG13.
- acetoacetyl-CoA + CoA + 5.5556e-11 prot_P41338 → 2 acetyl-CoA in the cytoplasm. acetyl-CoA C-acetyltransferase (reversible) (No1), encoded by ERG10.
- H+ [mitochondrion] + L-glycine [mitochondrion] + lipoylprotein [mitochondrion] + 1.6898e-07 prot_P09624 [cytoplasm] + 1.6898e-07 prot_P39726 [cytoplasm] + 1.6898e-07 prot_P48015 [cytoplasm] + 1.6898e-07 prot_P49095 [cytoplasm] → CO2 [mitochondrion] + S(8)-aminomethyldihydrolipoylprotein [mitochondrion]. glycine-cleavage complex (lipoylprotein) (No1), encoded by GCV3 and GCV1 and LPD1 and GCV2.
- S(8)-aminomethyldihydrolipoylprotein [mitochondrion] + THF [mitochondrion] + 1.6898e-07 prot_P09624 [cytoplasm] + 1.6898e-07 prot_P39726 [cytoplasm] + 1.6898e-07 prot_P48015 [cytoplasm] + 1.6898e-07 prot_P49095 [cytoplasm] → 5,10-methylenetetrahydrofolate [mitochondrion] + ammonium [mitochondrion] + dihydrolipoylprotein [mitochondrion]. glycine-cleavage complex (lipoylprotein) (No1), encoded by GCV3 and GCV1 and LPD1 and GCV2.
- dihydrolipoylprotein [mitochondrion] + NAD [mitochondrion] + 1.6898e-07 prot_P09624 [cytoplasm] + 1.6898e-07 prot_P39726 [cytoplasm] + 1.6898e-07 prot_P48015 [cytoplasm] + 1.6898e-07 prot_P49095 [cytoplasm] → H+ [mitochondrion] + lipoylprotein [mitochondrion] + NADH [mitochondrion]. glycine-cleavage complex (lipoylprotein) (No1), encoded by GCV3 and GCV1 and LPD1 and GCV2.

Genes: BAT2, BAT1, UGA1, POT1, ERG10, ALD6, ALD4, ALD5, GCV3, GCV1, LPD1, GCV2, KGD2, KGD1, ERG13, PDB1, PDA1, PDX1, LAT1